Lactobacillus florum 2F (Tjmoutinho/Lactobacillus): Drug metabolism - cytochrome P450
Organism: Fructilactobacillus florum
3 reactions and 3 genes.
The model file names no subsystems; reactions are grouped by the subsystem or pathway that their identifiers have in BiGG, VMH, KEGG or MetaCyc, so a group may be only a fragment of its pathway.

1. 4-hydroxy-5-phenyltetrahydro-1,3-oxazin-2-one:NAD+ oxidoreductase, EC 1.1.1.1
   NAD + 4-Hydroxy-5-phenyltetrahydro-1,3-oxazin-2-one <=> NADH + H+ + 5-Phenyl-1,3-oxazinane-2,4-dione  (cytosol)
   Genes: 1221537_._3_._peg_._41 or 1221537_._3_._peg_._657 or 1221537_._3_._peg_._658

2. alcophosphamide:NAD+ oxidoreductase, EC 1.1.1.1
   NADH + H+ + Aldophosphamide <=> NAD + Alcophosphamide  (cytosol)
   Genes: 1221537_._3_._peg_._41 or 1221537_._3_._peg_._657 or 1221537_._3_._peg_._658

3. 2-phenyl-1,3-propanediol monocarbamate:NAD+ oxidoreductase, EC 1.1.1.1
   NAD + 2-Phenyl-1,3-propanediol monocarbamate <=> NADH + H+ + 3-Carbamoyl-2-phenylpropionaldehyde  (cytosol)
   Genes: 1221537_._3_._peg_._41 or 1221537_._3_._peg_._657 or 1221537_._3_._peg_._658